Primary amine metabolism in Escherichia coli 88 1042
Subsystem of AGORA2 Escherichia coli 88 1042, a genome-scale metabolic model of Escherichia coli 88 1042, version 2.01. It holds 3 reactions and 4 genes.

- p-Hydroxyphenylethanolamine <=> (4-hydroxyphenyl)acetaldehyde + Ammonium in the cytosol. Octopamine hydro-lyase (deaminating), encoded by EC881042_RS10400 or WP_000174589.1.
- FAD + H2O + trimethylamine => FADH2 + H+ + Trimethylamine N-oxide in the cytosol. NADH:trimethylamine-N-oxide oxidoreductase, irreversible, encoded by EC881042_RS12590 or EC881042_RS18390.
- 2 H+ + NADH + Trimethylamine N-oxide => H2O + NAD+ + trimethylamine in the cytosol. NADH:trimethylamine-N-oxide oxidorductase, irreversible, encoded by EC881042_RS12590 or EC881042_RS18390.

Genes: EC881042_RS12590, EC881042_RS18390, EC881042_RS10400, WP_000174589.1